R GROUP SYNTHESIS in an organism or community that the file does not name
Subsystem of iCHOv1 (SBRG/bigg_models_data), a genome-scale metabolic model of an organism or community that the file does not name. It holds 50 reactions.

- 0.125 CoA [mitochondrion] + FADH2 [mitochondrion] + 11-octadecenoylcoa [cytosol] → FAD [mitochondrion] + 1.125 R group 3 Coenzyme A [cytosol]. R group artificial flux, no gene assigned.
- R group 3 Coenzyme A → R total Coenzyme A in the cytosol. R total flux, no gene assigned.
- H2O + R total Coenzyme A → H+ + CoA + R total in the cytosol. R group coenzyme a ligase, no gene assigned.
- R total Coenzyme A ⇌ Palmitoyl-CoA (n-C16:0CoA) in the cytosol. R group to palmitate conversion, no gene assigned.
- Palmitoyl-CoA (n-C16:0CoA) → R group 1 Coenzyme A in the cytosol. R group artificial flux, no gene assigned.
- R group 1 Coenzyme A + R group 2 Coenzyme A → 2 R total 3 Coenzyme A in the cytosol. R total flux 3 position, no gene assigned.
- H2O + R total 3 Coenzyme A → H+ + CoA + R total 3 position in the cytosol. R group coenzyme a ligase, no gene assigned.
- R total 3 Coenzyme A ⇌ Palmitoyl-CoA (n-C16:0CoA) in the cytosol. R group to palmitate conversion, no gene assigned.
- R total 2 coenzyme A ⇌ Palmitoyl-CoA (n-C16:0CoA) in the cytosol. R group to palmitate conversion, no gene assigned.
- R group 1 Coenzyme A → R total Coenzyme A in the cytosol. R total flux, no gene assigned.
- 0.125 CoA [mitochondrion] + FADH2 [mitochondrion] + 11-octadecenoylcoa [cytosol] → FAD [mitochondrion] + 1.125 R group 4 Coenzyme A [cytosol]. R group artificial flux, no gene assigned.
- R group 2 Coenzyme A + R group 4 Coenzyme A → 2 R total 2 coenzyme A in the cytosol. R total flux 2 position, no gene assigned.
- H2O + R total 2 coenzyme A → H+ + CoA + R total 2 position in the cytosol. R group coenzyme a ligase, no gene assigned.
- R group 4 Coenzyme A → R total Coenzyme A in the cytosol. R total flux, no gene assigned.
- 0.5 CoA [mitochondrion] + tetracosanoyl-CoA(4-) [cytosol] → 1.5 R group 5 Coenzyme A [cytosol]. R group artificial flux, no gene assigned.
- R group 5 Coenzyme A → R total Coenzyme A in the cytosol. R total flux, no gene assigned.
- FADH2 [mitochondrion] + Hexadecenoyl-CoA (n-C16:1CoA) [cytosol] → FAD [mitochondrion] + R group 1 Coenzyme A [cytosol]. R group artificial flux (C16:1), no gene assigned.
- Tetradecanoyl-CoA (n-C14:0CoA) [cytosol] → 0.125 CoA [mitochondrion] + 0.875 R group 1 Coenzyme A [cytosol]. R group artificial flux, no gene assigned.
- H+ [mitochondrion] + NADPH(-4) [mitochondrion] + 0.125 CoA [mitochondrion] + 2 FADH2 [mitochondrion] + Alpha-Linolenoyl-CoA; (9Z,12Z,15Z)-9,12,15-Octadecatrienoyl CoA [cytosol] → NADP(-3) [mitochondrion] + 2 FAD [mitochondrion] + 1.125 R group 2 Coenzyme A [cytosol]. R group artificial flux (C18:3, n-3), no gene assigned.
- R group 2 Coenzyme A → R total Coenzyme A in the cytosol. R total flux, no gene assigned.
- H+ [mitochondrion] + NADPH(-4) [mitochondrion] + 0.125 CoA [mitochondrion] + 2 FADH2 [mitochondrion] + Gamma-linolenoyl-CoA(4-); (6Z,9Z,12Z)-Octadecatrienoyl CoA [cytosol] → NADP(-3) [mitochondrion] + 2 FAD [mitochondrion] + 1.125 R group 2 Coenzyme A [cytosol]. R group artificial flux, no gene assigned.
- 2 H+ [mitochondrion] + 2 NADPH(-4) [mitochondrion] + 0.125 CoA [mitochondrion] + 2 FADH2 [mitochondrion] + stearidonoyl-CoA [cytosol] → 2 NADP(-3) [mitochondrion] + 2 FAD [mitochondrion] + 1.125 R group 2 Coenzyme A [cytosol]. R group artificial flux, no gene assigned.
- H+ [mitochondrion] + NADPH(-4) [mitochondrion] + 0.25 CoA [mitochondrion] + 2 FADH2 [mitochondrion] + dihomo-gamma-linolenyl coenzyme A [cytosol] → NADP(-3) [mitochondrion] + 2 FAD [mitochondrion] + 1.25 R group 2 Coenzyme A [cytosol]. R group artificial flux, no gene assigned.
- 2 H+ [mitochondrion] + 2 NADPH(-4) [mitochondrion] + 0.25 CoA [mitochondrion] + 2 FADH2 [mitochondrion] + Arachidonoyl-CoA(4-); all-cis-5,8,11,14-eicosatetraenoyl-CoA [cytosol] → 2 NADP(-3) [mitochondrion] + 2 FAD [mitochondrion] + 1.25 R group 2 Coenzyme A [cytosol]. R group artificial flux, no gene assigned.
- 0.25 CoA [mitochondrion] + arachidyl coenzyme A [cytosol] → 1.25 R group 2 Coenzyme A [cytosol]. R group artificial flux, no gene assigned.
- 2 H+ [mitochondrion] + 2 NADPH(-4) [mitochondrion] + 0.25 CoA [mitochondrion] + 3 FADH2 [mitochondrion] + Timnodonyl-CoA; cis-eicosa-5,8,11,14,17-pentaenoyl CoA [cytosol] → 2 NADP(-3) [mitochondrion] + 3 FAD [mitochondrion] + 1.25 R group 2 Coenzyme A [cytosol]. R group artificial flux, no gene assigned.
- 2 H+ [mitochondrion] + 2 NADPH(-4) [mitochondrion] + 0.375 CoA [mitochondrion] + 2 FADH2 [mitochondrion] + adrenyl CoA; 7Z,10Z,13Z,16Z-docosatetraenoyl CoA [cytosol] → 2 NADP(-3) [mitochondrion] + 2 FAD [mitochondrion] + 1.375 R group 2 Coenzyme A [cytosol]. R group artificial flux, no gene assigned.
- H+ [mitochondrion] + NADPH(-4) [mitochondrion] + 0.125 CoA [mitochondrion] + FADH2 [mitochondrion] + linoleic coenzyme A; 9-cis,12-cis-Linoleic CoA [cytosol] → NADP(-3) [mitochondrion] + FAD [mitochondrion] + 1.125 R group 2 Coenzyme A [cytosol]. R group artificial flux, no gene assigned.
- 2 H+ [mitochondrion] + 2 NADPH(-4) [mitochondrion] + 0.375 CoA [mitochondrion] + 3 FADH2 [mitochondrion] + clupanodonyl CoA; all-cis-7,10,13,16,19-docosapentaenoyl-CoA [cytosol] → 2 NADP(-3) [mitochondrion] + 3 FAD [mitochondrion] + 1.375 R group 2 Coenzyme A [cytosol]. R group artificial flux, no gene assigned.
- 2 H+ [mitochondrion] + 2 NADPH(-4) [mitochondrion] + 0.375 CoA [mitochondrion] + 3 FADH2 [mitochondrion] + docosa-4,7,10,13,16-pentaenoyl coenzyme A [cytosol] → 2 NADP(-3) [mitochondrion] + 3 FAD [mitochondrion] + 1.375 R group 2 Coenzyme A [cytosol]. R group artificial flux, no gene assigned.
- 3 H+ [mitochondrion] + 3 NADPH(-4) [mitochondrion] + 0.375 CoA [mitochondrion] + 3 FADH2 [mitochondrion] + cervonyl CoA; (4Z,7Z,10Z,13Z,16Z,19Z)-docosa-4,7,10,13,16,19-hexaenoyl CoA [cytosol] → 3 NADP(-3) [mitochondrion] + 3 FAD [mitochondrion] + 1.375 R group 2 Coenzyme A [cytosol]. R group artificial flux, no gene assigned.
- 0.125 CoA [mitochondrion] + Stearoyl-CoA (n-C18:0CoA) [cytosol] → 1.125 R group 3 Coenzyme A [cytosol]. R group artificial flux, no gene assigned.
- 0.125 CoA [mitochondrion] + FADH2 [mitochondrion] + 9-octadecenoyl-CoA; cis-9-Octadecenoyl-CoA [cytosol] → FAD [mitochondrion] + 1.125 R group 3 Coenzyme A [cytosol]. R group artificial flux, no gene assigned.
- 0.125 CoA [mitochondrion] + 2 FADH2 [mitochondrion] + linoelaidyl coenzyme A; trans-9,trans-12-Linoleic CoA [cytosol] → 2 FAD [mitochondrion] + 1.125 R group 3 Coenzyme A [cytosol]. R group artificial flux, no gene assigned.
- FADH2 [mitochondrion] + Hexadecenoyl-CoA (n-C16:1CoA) [cytosol] → FAD [mitochondrion] + R group 4 Coenzyme A [cytosol]. R group artificial flux, no gene assigned.
- 0.125 CoA [mitochondrion] + FADH2 [mitochondrion] + 9-octadecenoyl-CoA; cis-9-Octadecenoyl-CoA [cytosol] → FAD [mitochondrion] + 1.125 R group 4 Coenzyme A [cytosol]. R group artificial flux, no gene assigned.
- 0.125 CoA [mitochondrion] + 2 FADH2 [mitochondrion] + linoelaidyl coenzyme A; trans-9,trans-12-Linoleic CoA [cytosol] → 2 FAD [mitochondrion] + 1.125 R group 4 Coenzyme A [cytosol]. R group artificial flux, no gene assigned.
- 0.5 CoA [mitochondrion] + FADH2 [mitochondrion] + nervonyl CoA; (Z)-Tetracos-15-enoyl CoA [cytosol] → FAD [mitochondrion] + 1.5 R group 4 Coenzyme A [cytosol]. R group artificial flux, no gene assigned.
- 0.125 CoA [mitochondrion] + FADH2 [mitochondrion] + trans-2-octadecenoyl-CoA(4-) [cytosol] → FAD [mitochondrion] + 1.125 R group 4 Coenzyme A [cytosol]. R group artificial flux, no gene assigned.
- 0.625 CoA [mitochondrion] + Hexacosanoyl-CoA (n-C26:0CoA) [cytosol] → 1.625 R group 5 Coenzyme A [cytosol]. R group artificial flux, no gene assigned.
- 2 H+ [mitochondrion] + 2 NADPH(-4) [mitochondrion] + 0.25 CoA [mitochondrion] + 2 FADH2 [mitochondrion] + Eicosatetranoyl-coA; (8Z,11Z,14Z,17Z)-eicosatetraenoyl-CoA [cytosol] → 2 NADP(-3) [mitochondrion] + 2 FAD [mitochondrion] + 1.25 R group 5 Coenzyme A [cytosol]. R group artificial flux, no gene assigned.
- 2 H+ [mitochondrion] + 2 NADPH(-4) [mitochondrion] + 0.5 CoA [mitochondrion] + 3 FADH2 [mitochondrion] + tetracosapentaenoyl coenzyme A, n-6 [cytosol] → 2 NADP(-3) [mitochondrion] + 3 FAD [mitochondrion] + 1.5 R group 5 Coenzyme A [cytosol]. R group artificial flux, no gene assigned.
- 2 H+ [mitochondrion] + 2 NADPH(-4) [mitochondrion] + 0.5 CoA [mitochondrion] + 3 FADH2 [mitochondrion] + tetracosapentaenoyl coenzyme A, n-3 [cytosol] → 2 NADP(-3) [mitochondrion] + 3 FAD [mitochondrion] + 1.5 R group 5 Coenzyme A [cytosol]. R group artificial flux, no gene assigned.
- 2 H+ [mitochondrion] + 2 NADPH(-4) [mitochondrion] + 0.5 CoA [mitochondrion] + 2 FADH2 [mitochondrion] + tetracosatetraenoyl coenzyme A [cytosol] → 2 NADP(-3) [mitochondrion] + 2 FAD [mitochondrion] + 1.5 R group 5 Coenzyme A [cytosol]. R group artificial flux, no gene assigned.
- 3 H+ [mitochondrion] + 3 NADPH(-4) [mitochondrion] + 0.5 CoA [mitochondrion] + 3 FADH2 [mitochondrion] + Tetracosahexaenoyl-CoA; tetracosa-6,9,12,15,18,21-all-cis-hexaenoyl-CoA [cytosol] → 3 NADP(-3) [mitochondrion] + 3 FAD [mitochondrion] + 1.5 R group 5 Coenzyme A [cytosol]. R group artificial flux, no gene assigned.
- FADH2 [mitochondrion] + (E)-hexadec-2-enoyl-CoA(4-) [cytosol] → FAD [mitochondrion] + R group 6 Coenzyme A [cytosol]. R group artificial flux, no gene assigned.
- R group 6 Coenzyme A → R total Coenzyme A in the cytosol. R total flux, no gene assigned.
- R total Coenzyme A ⇌ Palmitoyl-CoA (n-C16:0CoA) in the mitochondrion. R group to palmitate conversion, no gene assigned.
- R total 2 coenzyme A ⇌ Palmitoyl-CoA (n-C16:0CoA) in the mitochondrion. R group to palmitate conversion, no gene assigned.
- R total 3 Coenzyme A ⇌ Palmitoyl-CoA (n-C16:0CoA) in the mitochondrion. R group to palmitate conversion, no gene assigned.